Pathway: Nucleotide metabolism - Chlamydia trachomatis L2/434/Bu(f)
KEGG pathway ctlf01232
Organism: Chlamydia trachomatis L2/434/Bu(f) (Prokaryotes > Bacteria > Chlamydiota > Chlamydia)
The steps and any description are KEGG's general ones. This genome's genes are matched to them by orthology.
Class: Pathway map

Deoxyribonucleotide biosynthesis, ADP/GDP/CDP/UDP => dATP/dGTP/dCTP/dUTP (module M00053, complete in this genome)
Step 1: ADP => dADP. dADP + Thioredoxin disulfide + H2O <=> Thioredoxin + ADP (R02017, EC 1.17.4.1). Catalysed by ribonucleoside-diphosphate reductase alpha chain: CTLFINAL_01070; ribonucleoside-diphosphate reductase beta chain: CTLFINAL_01075.
Step 2: dADP <=> dATP. ATP + dADP <=> ADP + dATP (R01137, EC 2.7.4.6). Catalysed by nucleoside-diphosphate kinase: ndk (CTLFINAL_03980).
Step 3: New starting compound: GDP => dGDP. dGDP + Thioredoxin disulfide + H2O <=> GDP + Thioredoxin (R02019, EC 1.17.4.1). Catalysed by ribonucleoside-diphosphate reductase alpha chain: CTLFINAL_01070; ribonucleoside-diphosphate reductase beta chain: CTLFINAL_01075.
Step 4: dGDP <=> dGTP. ATP + dGDP <=> ADP + dGTP (R01857, EC 2.7.4.6). Catalysed by nucleoside-diphosphate kinase: ndk.
Step 5: New starting compound: CDP => dCDP. dCDP + Thioredoxin disulfide + H2O <=> Thioredoxin + CDP (R02024, EC 1.17.4.1). Catalysed by ribonucleoside-diphosphate reductase alpha chain: CTLFINAL_01070; ribonucleoside-diphosphate reductase beta chain: CTLFINAL_01075.
Step 6: dCDP <=> dCTP. ATP + dCDP <=> ADP + dCTP (R02326, EC 2.7.4.6). Catalysed by nucleoside-diphosphate kinase: ndk.
Step 7: New starting compound: UDP <=> dUDP. dUDP + Thioredoxin disulfide + H2O <=> Thioredoxin + UDP (R02018, EC 1.17.4.1). Catalysed by ribonucleoside-diphosphate reductase alpha chain: CTLFINAL_01070; ribonucleoside-diphosphate reductase beta chain: CTLFINAL_01075.
Step 8: dUDP <=> dUTP. ATP + dUDP <=> ADP + dUTP (R02331, EC 2.7.4.6). Catalysed by nucleoside-diphosphate kinase: ndk.

Pyrimidine ribonucleotide biosynthesis, UMP => UDP/UTP,CDP/CTP (module M00052, complete in this genome)
Step 1: UMP <=> UDP. ATP + UMP <=> ADP + UDP (R00158, EC 2.7.4.22). Catalysed by uridylate kinase: CTLFINAL_00250.
Step 2: UDP <=> UTP. ATP + UDP <=> ADP + UTP (R00156, EC 2.7.4.6). Catalysed by nucleoside-diphosphate kinase: ndk.
Step 3: UTP => CTP. ATP + UTP + Ammonia <=> ADP + Orthophosphate + CTP (R00571, EC 6.3.4.2). Catalysed by CTP synthase: pyrG (CTLFINAL_02295). Alternatively: ATP + UTP + L-Glutamine + H2O <=> ADP + Orthophosphate + CTP + L-Glutamate (R00573, EC 6.3.4.2). Catalysed by CTP synthase: pyrG.
Step 4: CTP <=> CDP. ATP + CDP <=> ADP + CTP (R00570, EC 2.7.4.6). Catalysed by nucleoside-diphosphate kinase: ndk.

Pyrimidine deoxyribonucleotide biosynthesis, UDP => dTTP (module M00938, partly present)
Step 1: UDP <=> dUDP. Reaction R02018 (CTLFINAL_01070, CTLFINAL_01075), as in step 7 of module M00053.
Step 2: dUDP <=> dUTP. Reaction R02331 (ndk), as in step 8 of module M00053.
Step 3: dUTP => dUMP. dUTP + H2O <=> dUMP + Diphosphate (R02100, EC 3.6.1.23). Catalysed by dUTP diphosphatase: CTLFINAL_02845.
Step 4: dUMP => dTMP. Reaction R02101 or R06613. No gene is listed for this step.
Step 5: dTMP => dTDP. ATP + dTMP <=> ADP + dTDP (R02094, EC 2.7.4.9). Catalysed by dTMP kinase: CTLFINAL_02320.
Step 6: dTDP <=> dTTP. ATP + dTDP <=> ADP + dTTP (R02093, EC 2.7.4.6). Catalysed by nucleoside-diphosphate kinase: ndk.

Adenine ribonucleotide degradation, AMP => Urate (module M00958, partly present)
Step 1: AMP => IMP. Reaction R00181. No gene is listed for this step.
Step 2: IMP => Inosine. IMP + H2O <=> Inosine + Orthophosphate (R01126, EC 3.1.3.5). Catalysed by 5'/3'-nucleotidase: CTLFINAL_02470.
Step 3: From the substrate of step 1: AMP => Adenosine. AMP + H2O <=> Adenosine + Orthophosphate (R00183, EC 3.1.3.5). Catalysed by 5'/3'-nucleotidase: CTLFINAL_02470.
Step 4: Adenosine => Inosine. Adenosine + H2O <=> Inosine + Ammonia (R01560, EC 3.5.4.4). Catalysed by purine-nucleoside/S-methyl-5'-thioadenosine phosphorylase / adenosine deaminase: CTLFINAL_01650.
Step 5: Inosine <=> Hypoxanthine. Inosine + Orthophosphate <=> Hypoxanthine + alpha-D-Ribose 1-phosphate (R01863, EC 2.4.2.1). Catalysed by purine-nucleoside/S-methyl-5'-thioadenosine phosphorylase / adenosine deaminase: CTLFINAL_01650.
Step 6: Hypoxanthine => Xanthine. Reaction R01768 or R01769. No gene is listed for this step.
Step 7: Xanthine => Urate. Reaction R02103 or R02107. No gene is listed for this step.

Adenine ribonucleotide biosynthesis, IMP => ADP,ATP (module M00049, partly present)
Step 1: IMP => N6-(1,2-Dicarboxyethyl)-AMP. Reaction R01135. No gene is listed for this step.
Step 2: N6-(1,2-Dicarboxyethyl)-AMP => AMP. Reaction R01083. No gene is listed for this step.
Step 3: AMP <=> ADP. ATP + AMP <=> 2 ADP (R00127, EC 2.7.4.3). Catalysed by adenylate kinase: CTLFINAL_02020.
Step 4: ADP <=> ATP. ATP + NDP <=> ADP + Nucleoside triphosphate (R00331, EC 2.7.4.6). Catalysed by nucleoside-diphosphate kinase: ndk.

Guanine ribonucleotide biosynthesis, IMP => GDP,GTP (module M00050, partly present)
Step 1: IMP => Xanthosine 5'-phosphate. Reaction R01130. No gene is listed for this step.
Step 2: Xanthosine 5'-phosphate => GMP. Reaction R01230 or R01231. No gene is listed for this step.
Step 3: GMP <=> GDP. ATP + GMP <=> ADP + GDP (R00332, EC 2.7.4.8). Catalysed by guanylate kinase: CTLFINAL_01510.
Step 4: GDP <=> GTP. ATP + GDP <=> ADP + GTP (R00330, EC 2.7.4.6). Catalysed by nucleoside-diphosphate kinase: ndk.

Guanine ribonucleotide degradation, GMP => Urate (module M00959, partly present)
Step 1: GMP => Guanosine. GMP + H2O <=> Guanosine + Orthophosphate (R01227, EC 3.1.3.5). Catalysed by 5'/3'-nucleotidase: CTLFINAL_02470.
Step 2: Guanosine <=> Guanine. Guanosine + Orthophosphate <=> Guanine + alpha-D-Ribose 1-phosphate (R02147, EC 2.4.2.1). Catalysed by purine-nucleoside/S-methyl-5'-thioadenosine phosphorylase / adenosine deaminase: CTLFINAL_01650.
Step 3: Guanine => Xanthine. Reaction R01676. No gene is listed for this step.
Step 4: Xanthine => Urate. Reaction R02103 or R02107. No gene is listed for this step.

Further reactions
* AMP => Adenine. AMP + H2O <=> Adenine + D-Ribose 5-phosphate (R00182, EC 3.2.2.4). Catalysed by AMP nucleosidase: CTLFINAL_00645.
* dGMP => Deoxyguanosine. dGMP + H2O <=> Deoxyguanosine + Orthophosphate (R01968, EC 3.1.3.5). Catalysed by 5'/3'-nucleotidase: CTLFINAL_02470.
* dGMP <=> dGDP. ATP + dGMP <=> ADP + dGDP (R02090, EC 2.7.4.8). Catalysed by guanylate kinase: CTLFINAL_01510.
* UMP => Uridine. UMP + H2O <=> Uridine + Orthophosphate (R00963, EC 3.1.3.5). Catalysed by 5'/3'-nucleotidase: CTLFINAL_02470.
* CMP => Cytidine. CMP + H2O <=> Cytidine + Orthophosphate (R00511, EC 3.1.3.5). Catalysed by 5'/3'-nucleotidase: CTLFINAL_02470.
* CMP <=> CDP. ATP + CMP <=> ADP + CDP (R00512, EC 2.7.4.25). Catalysed by CMP/dCMP kinase: CTLFINAL_03720.
* dUMP => dUDP. ATP + dUMP <=> ADP + dUDP (R02098, EC 2.7.4.9). Catalysed by dTMP kinase: CTLFINAL_02320.
* dUMP => Deoxyuridine. dUMP + H2O <=> Deoxyuridine + Orthophosphate (R02102, EC 3.1.3.5). Catalysed by 5'/3'-nucleotidase: CTLFINAL_02470.
* dCMP => Deoxycytidine. dCMP + H2O <=> Deoxycytidine + Orthophosphate (R01664, EC 3.1.3.5). Catalysed by 5'/3'-nucleotidase: CTLFINAL_02470.
* dCMP <=> dCDP. ATP + dCMP <=> ADP + dCDP (R01665, EC 2.7.4.25). Catalysed by CMP/dCMP kinase: CTLFINAL_03720.
* dCTP => dUTP. dCTP + H2O <=> dUTP + Ammonia (R02325, EC 3.5.4.13). Catalysed by dCTP deaminase: CTLFINAL_01550.
* dTMP => Thymidine. dTMP + H2O <=> Thymidine + Orthophosphate (R01569, EC 3.1.3.5). Catalysed by 5'/3'-nucleotidase: CTLFINAL_02470.
* dTTP => dTMP. dTTP + H2O <=> dTMP + Diphosphate (R11323, EC 3.6.1.-). Catalysed by nucleoside triphosphate pyrophosphatase: CTLFINAL_03150.
* Adenosine <=> Adenine. Adenosine + Orthophosphate <=> Adenine + alpha-D-Ribose 1-phosphate (R01561, EC 2.4.2.1). Catalysed by purine-nucleoside/S-methyl-5'-thioadenosine phosphorylase / adenosine deaminase: CTLFINAL_01650.
* Xanthosine 5'-phosphate => Xanthosine. Xanthosine 5'-phosphate + H2O <=> Xanthosine + Orthophosphate (R02719, EC 3.1.3.5). Catalysed by 5'/3'-nucleotidase: CTLFINAL_02470.
* UTP => UMP. UTP + H2O <=> UMP + Diphosphate (R00662, EC 3.6.1.-). Catalysed by nucleoside triphosphate pyrophosphatase: CTLFINAL_03150.
* CTP => CMP. CTP + H2O <=> CMP + Diphosphate (R00515, EC 3.6.1.-). Catalysed by nucleoside triphosphate pyrophosphatase: CTLFINAL_03150.
* XTP => Xanthosine 5'-phosphate. XTP + H2O <=> Xanthosine 5'-phosphate + Diphosphate (R02720, EC 3.6.1.66). Catalysed by XTP/dITP diphosphohydrolase: CTLFINAL_04540.
* dIDP <=> dITP. ATP + dIDP <=> ADP + dITP (R03530, EC 2.7.4.6). Catalysed by nucleoside-diphosphate kinase: ndk.
* dITP => 2'-Deoxyinosine 5'-phosphate. dITP + H2O <=> 2'-Deoxyinosine 5'-phosphate + Diphosphate (R03531, EC 3.6.1.66). Catalysed by XTP/dITP diphosphohydrolase: CTLFINAL_04540.
* 2'-Deoxyinosine 5'-phosphate => Deoxyinosine. 2'-Deoxyinosine 5'-phosphate + H2O <=> Deoxyinosine + Orthophosphate (R12958, EC 3.1.3.5). Catalysed by 5'/3'-nucleotidase: CTLFINAL_02470.
* IDP <=> ITP. ATP + IDP <=> ADP + ITP (R00722, EC 2.7.4.6). Catalysed by nucleoside-diphosphate kinase: ndk.
* dAMP <=> dADP. ATP + dAMP <=> ADP + dADP (R01547, EC 2.7.4.3). Catalysed by adenylate kinase: CTLFINAL_02020.
* dAMP => Deoxyadenosine. dAMP + H2O <=> Deoxyadenosine + Orthophosphate (R02088, EC 3.1.3.5). Catalysed by 5'/3'-nucleotidase: CTLFINAL_02470.

Modules complete in this genome
* Pyrimidine ribonucleotide biosynthesis, UMP => UDP/UTP,CDP/CTP (M00052)
* Deoxyribonucleotide biosynthesis, ADP/GDP/CDP/UDP => dATP/dGTP/dCTP/dUTP (M00053)
